Sterol Biosynthesis in an organism or community that the file does not name
Subsystem of SRR9206399.asm1 (Gibbons-Lab/2021_microbiome_course_data), a genome-scale metabolic model of an organism or community that the file does not name. It holds 4 reactions and 1 gene.
The model file names no subsystems; reactions are grouped by the subsystem or pathway that their identifiers have in BiGG, VMH, KEGG or MetaCyc, so a group may be only a fragment of its pathway.

reaction | equation | compartment | EC | gene rule | PMID
Hydroxymethylglutaryl CoA reductase | CoA + R Mevalonate + 2 NADP+ <-> 2 H+ + Hydroxymethylglutaryl CoA + 2 NADPH | cytosol | 1.1.1.34 | - | -
Mevalonate kinase  atp | ATP + R Mevalonate -> R 5 Phosphomevalonate + ADP + H+ | cytosol | 2.7.1.36 | k141_10_24 | -
Phosphomevalonate kinase | R 5 Phosphomevalonate + ATP -> R 5 Diphosphomevalonate + ADP | cytosol | 2.7.4.2 | - | -
Diphosphomevalonate decarboxylase | R 5 Diphosphomevalonate + ATP -> ADP + CO2 + Isopentenyl diphosphate + Phosphate | cytosol | 4.1.1.33 | - | -